Alanine, aspartate and glutamate metabolism in Ligilactobacillus ruminis ATCC 25644
Subsystem of . (ModelSEED/MicrobiomeNotebooks), a genome-scale metabolic model of Ligilactobacillus ruminis ATCC 25644. It holds 16 reactions and 21 genes.
The model file names no subsystems; reactions are grouped by the subsystem or pathway that their identifiers have in BiGG, VMH, KEGG or MetaCyc, so a group may be only a fragment of its pathway.

reaction | equation | compartment | EC | gene rule | PMID
Succinate-semialdehyde:NAD+ oxidoreductase | H2O + NAD + 4-Oxobutanoate => NADH + Succinate + 2 H+ | cytosol | 1.2.1.16, 1.2.1.24 | HPANHD_09315 | -
Carbon-dioxide:ammonia ligase (ADP-forming,carbamate-phosphorylating) | H2O + 2 ATP + CO2 + NH3 => 2 ADP + Phosphate + 3 H+ + Carbamoylphosphate | cytosol | 6.3.4.16, 6.3.4.16- | HPANHD_02725 | -
L-Aspartic acid:oxygen oxidoreductase (deaminating) | H2O + O2 + L-Aspartate => NH3 + H2O2 + Oxaloacetate | cytosol | 1.4.3.16, 1.4.3.2 | HPANHD_03040 | -
L-Aspartate:2-oxoglutarate aminotransferase | 2-Oxoglutarate + L-Aspartate <=> L-Glutamate + Oxaloacetate | cytosol | 2.6.1.1 | HPANHD_05905 or HPANHD_09230 or HPANHD_09415 or HPANHD_09110 | -
L-glutamine:D-fructose-6-phosphate isomerase (deaminating) | L-Glutamine + D-fructose-6-phosphate <=> L-Glutamate + D-Glucosamine phosphate | cytosol | 2.6.1.16 | HPANHD_09525 | -
L-Glutamate:ammonia ligase (ADP-forming) | ATP + NH3 + L-Glutamate => ADP + Phosphate + L-Glutamine + H+ | cytosol | 6.3.1.2 | HPANHD_06895 | -
L-aspartate:L-glutamine amido-ligase (AMP-forming) | H2O + ATP + L-Aspartate + L-Glutamine => PPi + AMP + L-Glutamate + 2 H+ + L-Asparagine | cytosol | 6.3.5.4 | HPANHD_07285 or HPANHD_08185 | -
L-Glutamate:NADP+ oxidoreductase (deaminating) | H2O + NADP + L-Glutamate <=> NADPH + NH3 + 2-Oxoglutarate + H+ | cytosol | 1.4.1.3, 1.4.1.4 | HPANHD_08955 or HPANHD_02210 or HPANHD_02205 | -
L-Glutamate:NADP+ oxidoreductase (transaminating) | NADP + 2 L-Glutamate <=> NADPH + 2-Oxoglutarate + L-Glutamine + H+ | cytosol | 1.4.1.13 | HPANHD_02205 and HPANHD_02210 | -
L-Glutamine amidohydrolase | H2O + L-Glutamine => NH3 + L-Glutamate | cytosol | 3.5.1.2, 3.5.1.38, 6.3.5.4 | HPANHD_05810 and HPANHD_05815 | -
L-Asparagine amidohydrolase | H2O + L-Asparagine => NH3 + L-Aspartate | cytosol | 3.5.1.1, 3.5.1.38 | HPANHD_01915 | -
L-Citrulline:L-aspartate ligase (AMP-forming) | ATP + L-Aspartate + Citrulline => PPi + AMP + 2 H+ + L-Argininosuccinate | cytosol | 6.3.4.5 | HPANHD_02615 | -
2-(Nomega-L-arginino)succinate arginine-lyase (fumarate-forming) | L-Argininosuccinate <=> L-Arginine + Fumarate | cytosol | 4.3.2.1 | HPANHD_02610 | -
L-Aspartate ammonia-lyase | L-Aspartate <=> NH3 + Fumarate | cytosol | 3.5.1.38, 4.3.1.1 | HPANHD_00380 or HPANHD_00385 | -
L-Alanine:glyoxylate aminotransferase | L-Alanine + Glyoxalate => Pyruvate + Glycine | cytosol | 2.6.1.44 | - | -
L-Alanine:NAD+ oxidoreductase (deaminating) | NADH + NH3 + Pyruvate + H+ => H2O + NAD + L-Alanine | cytosol | 1.4.1.1 | - | -